The Consensus Genome-Scale Metabolic Model of Yeast (hongzhonglu/digital_cell_course): Terpenoid backbone biosynthesis
Organism: Saccharomyces cerevisiae S288C
8 reactions and 8 genes.

reaction | equation | compartment | EC | gene rule | PMID
r_0558: hydroxymethylglutaryl CoA reductase | 3-hydroxy-3-methylglutaryl-CoA + 2 H+ + 2 NADPH -> (R)-mevalonate + CoA + 2 NADP(+) | cytoplasm | 1.1.1.34 | HMG2 or HMG1 | -
r_0735: mevalonate kinase (atp) | (R)-mevalonate + ATP -> (R)-5-phosphomevalonic acid + ADP + H+ | cytoplasm | 2.7.1.36 | ERG12 | -
r_0904: phosphomevalonate kinase | (R)-5-phosphomevalonic acid + ATP -> (R)-5-diphosphomevalonic acid + ADP | cytoplasm | 2.7.4.2 | ERG8 | -
r_0739: mevalonate pyrophoshate decarboxylase | (R)-5-diphosphomevalonic acid + ATP -> ADP + CO2 + isopentenyl diphosphate + phosphate | cytoplasm | 4.1.1.33 | MVD1 | -
r_0355: dimethylallyltranstransferase | isopentenyl diphosphate + prenyl diphosphate(3-) -> diphosphate + geranyl diphosphate | cytoplasm | 2.5.1.1, 2.5.1.10 | ERG20 | -
r_0462: geranyltranstransferase | geranyl diphosphate + isopentenyl diphosphate -> farnesyl diphosphate + diphosphate | cytoplasm | 2.5.1.1, 2.5.1.10 | ERG20 | -
r_0667: isopentenyl-diphosphate D-isomerase | isopentenyl diphosphate <-> prenyl diphosphate(3-) | cytoplasm | 5.3.3.2 | IDI1 | -
r_0560: hydroxymethylglutaryl CoA synthase | acetoacetyl-CoA + acetyl-CoA + H2O -> 3-hydroxy-3-methylglutaryl-CoA + CoA + H+ | mitochondrion | 2.3.3.10 | ERG13 | -